Pathway: Metabolic pathways - Leptospira interrogans serovar Lai IPAV (part 3 of 5)
KEGG pathway lie01100
Organism: Leptospira interrogans serovar Lai IPAV (Prokaryotes > Bacteria > Spirochaetota > Leptospira)
Projected from a reference pathway through KEGG orthologs, so not all of it need apply to this organism.

Pentose phosphate pathway (Pentose phosphate cycle) (module M00004, partly present):
(6) D-Ribose 5-phosphate + D-Xylulose 5-phosphate <=> Sedoheptulose 7-phosphate + D-Glyceraldehyde 3-phosphate. Reaction R01641 (LIF_A1272, LIF_A1273, LIF_A2155, LIF_A2591), as in step 3 of module M00007.
(7) Sedoheptulose 7-phosphate + D-Glyceraldehyde 3-phosphate <=> D-Erythrose 4-phosphate + D-Fructose 6-phosphate. Reaction R08575 (mipB), as in step 2 of module M00007.
(8) D-Erythrose 4-phosphate + D-Xylulose 5-phosphate <=> D-Fructose 6-phosphate + D-Glyceraldehyde 3-phosphate. Reaction R01067 (LIF_A1272, LIF_A1273, LIF_A2155, LIF_A2591), as in step 1 of module M00007.
(9) D-Fructose 6-phosphate <=> alpha-D-Glucose 6-phosphate. Reaction R13199 (pgi), as in step 2 of module M00001.
(10) alpha-D-Glucose 6-phosphate <=> beta-D-Glucose 6-phosphate (R02739, EC 5.3.1.9). Catalysed by glucose-6-phosphate isomerase: pgi.

Methionine biosynthesis, aspartate => homoserine => methionine (module M00017, partly present):
(1) L-Aspartate <=> 4-Phospho-L-aspartate. Reaction R00480 (lysC), as in step 1 of module M00527.
(2) 4-Phospho-L-aspartate <=> L-Aspartate 4-semialdehyde. Reaction R02291 (asd), as in step 2 of module M00527.
(3) L-Aspartate 4-semialdehyde <=> L-Homoserine. Reaction R01773 (thrA), as in step 3 of module M00018. Alternatively: Reaction R01775 (thrA), as in step 3 of module M00018.
(4) L-Homoserine <=> O-Succinyl-L-homoserine. Succinyl-CoA + L-Homoserine <=> CoA + O-Succinyl-L-homoserine (R01777, EC 2.3.1.46). Catalysed by homoserine O-acetyltransferase/O-succinyltransferase: met2 (LIF_A1667).
(5) O-Succinyl-L-homoserine <=> L-Cystathionine. O-Succinyl-L-homoserine + L-Cysteine <=> L-Cystathionine + Succinate (R03260, EC 2.5.1.48). Catalysed by cystathionine gamma-synthase: metC (LIF_A0102).
(6) From the product of step 3: L-Homoserine <=> O-Phospho-L-homoserine. Reaction R01771 (thrB), as in step 4 of module M00018.
(7) O-Phospho-L-homoserine <=> L-Cystathionine. Reaction R13363. No gene is listed for this step.
(8) L-Cystathionine <=> L-Homocysteine. Reaction R01286. No gene is listed for this step.
(9) L-Homocysteine <=> L-Methionine. 5-Methyltetrahydrofolate + L-Homocysteine <=> Tetrahydrofolate + L-Methionine (R00946, EC 2.1.1.13). Catalysed by 5-methyltetrahydrofolate--homocysteine methyltransferase: metH (LIF_B087).

Heme biosynthesis, plants and bacteria, glutamate => heme (module M00121, partly present):
(1) L-Glutamate <=> L-Glutamyl-tRNA(Glu). Reaction R05578. No gene is listed for this step.
(2) L-Glutamyl-tRNA(Glu) <=> (S)-4-Amino-5-oxopentanoate. L-Glutamyl-tRNA(Glu) + NADPH + H+ <=> (S)-4-Amino-5-oxopentanoate + tRNA(Glu) + NADP+ (R04109, EC 1.2.1.70). Catalysed by glutamyl-tRNA reductase: LIF_B005.
(3) (S)-4-Amino-5-oxopentanoate <=> 5-Aminolevulinate. 5-Aminolevulinate <=> (S)-4-Amino-5-oxopentanoate (R02272, EC 5.4.3.8). Catalysed by glutamate-1-semialdehyde 2,1-aminomutase: hemL (LIF_B008).
(4) 5-Aminolevulinate <=> Porphobilinogen. 2 5-Aminolevulinate <=> Porphobilinogen + 2 H2O (R00036, EC 4.2.1.24). Catalysed by porphobilinogen synthase: hemB (LIF_B007).
(5) Porphobilinogen <=> Hydroxymethylbilane. 4 Porphobilinogen + H2O <=> Hydroxymethylbilane + 4 Ammonia (R00084, EC 2.5.1.61). Catalysed by hydroxymethylbilane synthase: hemC (LIF_B006).
(6) Hydroxymethylbilane <=> Uroporphyrinogen III. Reaction R03165. No gene is listed for this step.
(7) Uroporphyrinogen III <=> Coproporphyrinogen III. Uroporphyrinogen III <=> Coproporphyrinogen III + 4 CO2 (R03197, EC 4.1.1.37). Catalysed by uroporphyrinogen decarboxylase: hemE (LIF_B011).
(8) Coproporphyrinogen III <=> Protoporphyrinogen IX. Coproporphyrinogen III + 2 S-Adenosyl-L-methionine <=> Protoporphyrinogen IX + 2 CO2 + 2 L-Methionine + 2 5'-Deoxyadenosine (R06895, EC 1.3.98.3). Catalysed by oxygen-independent coproporphyrinogen III oxidase: hemN (LIF_B012).
(9) Protoporphyrinogen IX <=> Protoporphyrin. Protoporphyrinogen IX + 3 Oxygen <=> Protoporphyrin + 3 Hydrogen peroxide (R03222, EC 1.3.3.4). Catalysed by protoporphyrinogen/coproporphyrinogen III oxidase: LIF_B014.
(10) Protoporphyrin <=> Heme. Protoporphyrin + Fe2+ <=> Heme + 2 H+ (R00310, EC 4.98.1.1). Catalysed by protoporphyrin/coproporphyrin ferrochelatase: hemH (LIF_B017).

Ethylmalonyl pathway (module M00373, partly present):
(1) Acetyl-CoA <=> Acetoacetyl-CoA. Reaction R00238 (paaJ, LIF_A3297, LIF_A2200, LIF_A3278), as in step 28 of module M00087.
(2) Acetoacetyl-CoA <=> (R)-3-Hydroxybutanoyl-CoA. Reaction R01977. No gene is listed for this step.
(3) (R)-3-Hydroxybutanoyl-CoA <=> Crotonoyl-CoA. (R)-3-Hydroxybutanoyl-CoA <=> Crotonoyl-CoA + H2O (R03027, EC 4.2.1.55). Catalysed by 3-hydroxybutyryl-CoA dehydratase: maoC (LIF_A3279).
(4) Crotonoyl-CoA <=> (2S)-Ethylmalonyl-CoA. (2S)-Ethylmalonyl-CoA + NADP+ <=> Crotonoyl-CoA + CO2 + NADPH + H+ (R09291, EC 1.3.1.85). Catalysed by crotonyl-CoA carboxylase/reductase: adhP (LIF_A0249).
(5) (2S)-Ethylmalonyl-CoA <=> (2R)-Ethylmalonyl-CoA. Reaction R09979. No gene is listed for this step.
(6) (2R)-Ethylmalonyl-CoA <=> (2S)-Methylsuccinyl-CoA (R09292, EC 5.4.99.63). Catalysed by ethylmalonyl-CoA mutase: sbm (LIF_B059).
(7) (2S)-Methylsuccinyl-CoA <=> 2-Methylfumaryl-CoA. (2S)-Methylsuccinyl-CoA + Electron-transferring flavoprotein <=> 2-Methylfumaryl-CoA + Reduced electron-transferring flavoprotein (R09293, EC 1.3.8.12). Catalysed by (2S)-methylsuccinyl-CoA dehydrogenase: caiA (LIF_A0461).
(8) 2-Methylfumaryl-CoA <=> L-erythro-3-Methylmalyl-CoA. L-erythro-3-Methylmalyl-CoA <=> 2-Methylfumaryl-CoA + H2O (R05076, EC 4.2.1.148). Catalysed by 2-methylfumaryl-CoA hydratase: LIF_A2151.
(9) L-erythro-3-Methylmalyl-CoA <=> Propanoyl-CoA + Glyoxylate. Reaction R00934. No gene is listed for this step.
(10) Glyoxylate <=> L-Malyl-CoA. Reaction R00473. No gene is listed for this step.
(11) L-Malyl-CoA <=> (S)-Malate. Reaction R10612. No gene is listed for this step.
(12) From the product of step 9: Propanoyl-CoA <=> (S)-Methylmalonyl-CoA. Reaction R01859. No gene is listed for this step.
(13) (S)-Methylmalonyl-CoA <=> (R)-Methylmalonyl-CoA. Reaction R02765. No gene is listed for this step.
(14) (R)-Methylmalonyl-CoA <=> Succinyl-CoA (R00833, EC 5.4.99.2). Catalysed by methylmalonyl-CoA mutase: sbm (LIF_B216), sbm (LIF_B217).

C5 isoprenoid biosynthesis, non-mevalonate pathway (module M00096, partly present):
(1) D-Glyceraldehyde 3-phosphate + Pyruvate <=> 1-Deoxy-D-xylulose 5-phosphate. Pyruvate + D-Glyceraldehyde 3-phosphate <=> 1-Deoxy-D-xylulose 5-phosphate + CO2 (R05636, EC 2.2.1.7). Catalysed by 1-deoxy-D-xylulose-5-phosphate synthase: dxs (LIF_A2632).
(2) 1-Deoxy-D-xylulose 5-phosphate <=> 2-C-Methyl-D-erythritol 4-phosphate. 2-C-Methyl-D-erythritol 4-phosphate + NADP+ <=> 1-Deoxy-D-xylulose 5-phosphate + NADPH + H+ (R05688, EC 1.1.1.267). Catalysed by 1-deoxy-D-xylulose-5-phosphate reductoisomerase: dxr (LIF_A2640).
(3) 2-C-Methyl-D-erythritol 4-phosphate <=> 4-(Cytidine 5'-diphospho)-2-C-methyl-D-erythritol. Reaction R05633. No gene is listed for this step.
(4) 4-(Cytidine 5'-diphospho)-2-C-methyl-D-erythritol <=> 2-Phospho-4-(cytidine 5'-diphospho)-2-C-methyl-D-erythritol. 4-(Cytidine 5'-diphospho)-2-C-methyl-D-erythritol + ATP <=> 2-Phospho-4-(cytidine 5'-diphospho)-2-C-methyl-D-erythritol + ADP (R05634, EC 2.7.1.148). Catalysed by 4-diphosphocytidyl-2-C-methyl-D-erythritol kinase: ispE (LIF_A3061).
(5) 2-Phospho-4-(cytidine 5'-diphospho)-2-C-methyl-D-erythritol <=> 2-C-Methyl-D-erythritol 2,4-cyclodiphosphate. 2-Phospho-4-(cytidine 5'-diphospho)-2-C-methyl-D-erythritol <=> 2-C-Methyl-D-erythritol 2,4-cyclodiphosphate + CMP (R05637, EC 4.6.1.12). Catalysed by 2-C-methyl-D-erythritol 2,4-cyclodiphosphate synthase: ispF (LIF_A2888).
(6) 2-C-Methyl-D-erythritol 2,4-cyclodiphosphate <=> 1-Hydroxy-2-methyl-2-butenyl 4-diphosphate. 2-C-Methyl-D-erythritol 2,4-cyclodiphosphate + 2 Reduced ferredoxin <=> 1-Hydroxy-2-methyl-2-butenyl 4-diphosphate + H2O + 2 Oxidized ferredoxin (R08689, EC 1.17.7.1). Catalysed by (E)-4-hydroxy-3-methylbut-2-enyl-diphosphate synthase: gcpE (LIF_A2546). Alternatively: 1-Hydroxy-2-methyl-2-butenyl 4-diphosphate + H2O + Oxidized flavodoxin <=> 2-C-Methyl-D-erythritol 2,4-cyclodiphosphate + Reduced flavodoxin (R10859, EC 1.17.7.3). Catalysed by (E)-4-hydroxy-3-methylbut-2-enyl-diphosphate synthase: gcpE.
(7) 1-Hydroxy-2-methyl-2-butenyl 4-diphosphate <=> Isopentenyl diphosphate. 1-Hydroxy-2-methyl-2-butenyl 4-diphosphate + 2 Reduced ferredoxin + 2 H+ <=> Isopentenyl diphosphate + 2 Oxidized ferredoxin + H2O (R05884, EC 1.17.7.4). Catalysed by 4-hydroxy-3-methylbut-2-en-1-yl diphosphate reductase: lytB (LIF_A1981).
(8) Isopentenyl diphosphate <=> Dimethylallyl diphosphate. Reaction R01123. No gene is listed for this step.

Heme biosynthesis, bacteria, glutamyl-tRNA => coproporphyrin III => heme (module M00926, partly present):
(1) L-Glutamyl-tRNA(Glu) <=> (S)-4-Amino-5-oxopentanoate. Reaction R04109 (LIF_B005), as in step 2 of module M00121.
(2) (S)-4-Amino-5-oxopentanoate <=> 5-Aminolevulinate. Reaction R02272 (hemL), as in step 3 of module M00121.
(3) 5-Aminolevulinate <=> Porphobilinogen. Reaction R00036 (hemB), as in step 4 of module M00121.
(4) Porphobilinogen <=> Hydroxymethylbilane. Reaction R00084 (hemC), as in step 5 of module M00121.
(5) Hydroxymethylbilane <=> Uroporphyrinogen III. Reaction R03165. No gene is listed for this step.
(6) Uroporphyrinogen III <=> Coproporphyrinogen III. Reaction R03197 (hemE), as in step 7 of module M00121.
(7) Coproporphyrinogen III <=> Coproporphyrin III. Coproporphyrinogen III + 3 Oxygen <=> Coproporphyrin III + 3 Hydrogen peroxide (R04178, EC 1.3.3.15). Catalysed by protoporphyrinogen/coproporphyrinogen III oxidase: LIF_B014.
(8) Coproporphyrin III <=> Fe-coproporphyrin III. Fe-coproporphyrin III + 2 H+ <=> Coproporphyrin III + Fe2+ (R11329, EC 4.99.1.9). Catalysed by protoporphyrin/coproporphyrin ferrochelatase: hemH.
(9) Fe-coproporphyrin III <=> Heme. Reaction R11522. No gene is listed for this step.

Cobalamin biosynthesis, aerobic, uroporphyrinogen III => precorrin 2 => cobyrinate a,c-diamide (module M00925, partly present):
(1) Uroporphyrinogen III <=> Precorrin 2. Reaction R03194 (LIF_A3365), as in step 1 of module M00924.
(2) Precorrin 2 <=> Precorrin 3A. S-Adenosyl-L-methionine + Precorrin 2 <=> S-Adenosyl-L-homocysteine + Precorrin 3A + H+ (R03948, EC 2.1.1.130). Catalysed by precorrin-2/cobalt-factor-2 C20-methyltransferase: cobF.
(3) Precorrin 3A <=> Precorrin 3B. Reaction R05217. No gene is listed for this step.
(4) Precorrin 3B <=> Precorrin 4. S-Adenosyl-L-methionine + Precorrin 3B <=> S-Adenosyl-L-homocysteine + Precorrin 4 (R05180, EC 2.1.1.131). Catalysed by precorrin-3B C17-methyltransferase / cobalt-factor III methyltransferase: cobJ.
(5) Precorrin 4 <=> Precorrin 5. S-Adenosyl-L-methionine + Precorrin 4 <=> S-Adenosyl-L-homocysteine + Precorrin 5 (R05181, EC 2.1.1.133). Catalysed by precorrin-4/cobalt-precorrin-4 C11-methyltransferase: cobM.
(6) Precorrin 5 <=> Precorrin 6X. Reaction R05219. No gene is listed for this step.
(7) Precorrin 6X <=> Precorrin 6Y. Reaction R05150. No gene is listed for this step.
(8) Precorrin 6Y <=> Precorrin 8X. 2 S-Adenosyl-L-methionine + Precorrin 6Y <=> 2 S-Adenosyl-L-homocysteine + Precorrin 8X + CO2 (R05149, EC 2.1.1.132). Catalysed by precorrin-6B C5,15-methyltransferase / cobalt-precorrin-6B C5,C15-methyltransferase: cobL.
(9) Precorrin 8X <=> Hydrogenobyrinate (R05177, EC 5.4.99.61). Catalysed by precorrin-8X/cobalt-precorrin-8 methylmutase: cobH.
(10) Hydrogenobyrinate <=> Hydrogenobyrinate a,c diamide. Hydrogenobyrinate + 2 L-Glutamine + 2 ATP + 2 H2O <=> Hydrogenobyrinate a,c diamide + 2 Orthophosphate + 2 L-Glutamate + 2 ADP (R05224, EC 6.3.5.9). Catalysed by cobyrinic acid a,c-diamide synthase: cobB.
(11) Hydrogenobyrinate a,c diamide <=> Cob(II)yrinate a,c diamide. Reaction R05227. No gene is listed for this step.

Shikimate pathway, phosphoenolpyruvate + erythrose-4P => chorismate (module M00022, partly present):
(1) Phosphoenolpyruvate + D-Erythrose 4-phosphate <=> 2-Dehydro-3-deoxy-D-arabino-heptonate 7-phosphate. Phosphoenolpyruvate + D-Erythrose 4-phosphate + H2O <=> 2-Dehydro-3-deoxy-D-arabino-heptonate 7-phosphate + Orthophosphate (R01826, EC 2.5.1.54). Catalysed by 3-deoxy-7-phosphoheptulonate synthase: LIF_A3162.
(2) 2-Dehydro-3-deoxy-D-arabino-heptonate 7-phosphate <=> 3-Dehydroquinate. 2-Dehydro-3-deoxy-D-arabino-heptonate 7-phosphate <=> 3-Dehydroquinate + Orthophosphate (R03083, EC 4.2.3.4). Catalysed by 3-dehydroquinate synthase: aroB (LIF_B069).
(3) 3-Dehydroquinate <=> 3-Dehydroshikimate. 3-Dehydroquinate <=> 3-Dehydroshikimate + H2O (R03084, EC 4.2.1.10). Catalysed by 3-dehydroquinate dehydratase I: aroD (LIF_A0039).
(4) 3-Dehydroshikimate <=> Shikimate. Reaction R02413. No gene is listed for this step.
(5) Shikimate <=> Shikimate 3-phosphate. ATP + Shikimate <=> ADP + Shikimate 3-phosphate (R02412, EC 2.7.1.71). Catalysed by shikimate kinase: aroK (LIF_B101).
(6) Shikimate 3-phosphate <=> 5-O-(1-Carboxyvinyl)-3-phosphoshikimate. Phosphoenolpyruvate + Shikimate 3-phosphate <=> Orthophosphate + 5-O-(1-Carboxyvinyl)-3-phosphoshikimate (R03460, EC 2.5.1.19). Catalysed by 3-phosphoshikimate 1-carboxyvinyltransferase: aroA (LIF_A1021).
(7) 5-O-(1-Carboxyvinyl)-3-phosphoshikimate <=> Chorismate. 5-O-(1-Carboxyvinyl)-3-phosphoshikimate <=> Chorismate + Orthophosphate (R01714, EC 4.2.3.5). Catalysed by chorismate synthase: aroC (LIF_A0141).

De novo pyrimidine biosynthesis, glutamine (+ PRPP) => UMP (module M00051, partly present):
(1) L-Glutamine <=> Carbamoyl phosphate. 2 ATP + L-Glutamine + HCO3- + H2O <=> 2 ADP + Orthophosphate + L-Glutamate + Carbamoyl phosphate (R00575, EC 6.3.5.5). Catalysed by carbamoyl-phosphate synthase large subunit: LIF_A0589; carbamoyl-phosphate synthase small subunit: carA (LIF_A1003).
(2) Carbamoyl phosphate <=> N-Carbamoyl-L-aspartate. Carbamoyl phosphate + L-Aspartate <=> Orthophosphate + N-Carbamoyl-L-aspartate (R01397, EC 2.1.3.2). Catalysed by aspartate carbamoyltransferase catalytic subunit: pyrB (LIF_A0635).
(3) N-Carbamoyl-L-aspartate <=> (S)-Dihydroorotate. (S)-Dihydroorotate + H2O <=> N-Carbamoyl-L-aspartate (R01993, EC 3.5.2.3). Catalysed by dihydroorotase: pyrC (LIF_A2923).
(4) (S)-Dihydroorotate <=> Orotate. (S)-Dihydroorotate + Quinone <=> Orotate + Hydroquinone (R01868, EC 1.3.5.2). Catalysed by dihydroorotate dehydrogenase: pyrD (LIF_A3423).
(5) Orotate + 5-Phospho-alpha-D-ribose 1-diphosphate <=> Orotidine 5'-phosphate. Orotidine 5'-phosphate + Diphosphate <=> Orotate + 5-Phospho-alpha-D-ribose 1-diphosphate (R01870, EC 2.4.2.10). Catalysed by orotate phosphoribosyltransferase: pyrE (LIF_A2429).
(6) Orotidine 5'-phosphate <=> UMP. Orotidine 5'-phosphate <=> UMP + CO2 (R00965, EC 4.1.1.23). Catalysed by orotidine-5'-phosphate decarboxylase: LIF_B248.

Leucine degradation, leucine => acetoacetate + acetyl-CoA (module M00036, partly present):
(1) L-Leucine <=> 4-Methyl-2-oxopentanoate. L-Leucine + 2-Oxoglutarate <=> 4-Methyl-2-oxopentanoate + L-Glutamate (R01090, EC 2.6.1.42). Catalysed by branched-chain amino acid aminotransferase: ilvE.
(2) 4-Methyl-2-oxopentanoate + Enzyme N6-(lipoyl)lysine => [Dihydrolipoyllysine-residue (2-methylpropanoyl)transferase] S-(3-methylbutanoyl)dihydrolipoyllysine. Reaction R07601 then R07602. No gene is listed for this step.
(3) [Dihydrolipoyllysine-residue (2-methylpropanoyl)transferase] S-(3-methylbutanoyl)dihydrolipoyllysine <=> 3-Methylbutanoyl-CoA + Enzyme N6-(dihydrolipoyl)lysine. Reaction R04097. No gene is listed for this step.
(4) Enzyme N6-(dihydrolipoyl)lysine <=> Enzyme N6-(lipoyl)lysine. Reaction R07618 (lpd), as in step 6 of module M00009.
(5) From the product of step 3: 3-Methylbutanoyl-CoA <=> 3-Methylcrotonyl-CoA. 3-Methylbutanoyl-CoA + FAD <=> 3-Methylcrotonyl-CoA + FADH2 (R04095, EC 1.3.8.4, 1.3.8.7). Catalysed by acyl-CoA dehydrogenase: LIF_A0916, caiA; isovaleryl-CoA dehydrogenase: ivd (LIF_A0357).
(6) 3-Methylcrotonyl-CoA <=> 3-Methylglutaconyl-CoA. ATP + 3-Methylcrotonyl-CoA + HCO3- <=> ADP + Orthophosphate + 3-Methylglutaconyl-CoA (R04138, EC 6.4.1.4). Catalysed by 3-methylcrotonyl-CoA carboxylase alpha subunit: LIF_A2234; 3-methylcrotonyl-CoA carboxylase beta subunit: LIF_A3045.
(7) 3-Methylglutaconyl-CoA <=> (S)-3-Hydroxy-3-methylglutaryl-CoA. Reaction R02085. No gene is listed for this step.
(8) (S)-3-Hydroxy-3-methylglutaryl-CoA <=> Acetoacetate. (S)-3-Hydroxy-3-methylglutaryl-CoA <=> Acetyl-CoA + Acetoacetate (R01360, EC 4.1.3.4). Catalysed by hydroxymethylglutaryl-CoA lyase: LIF_A0692.

Pyridoxal phosphate biosynthesis, erythrose-4P => pyridoxal-P (module M00124, partly present):
(1) D-Erythrose 4-phosphate <=> 4-Phospho-D-erythronate. Reaction R01825. No gene is listed for this step.
(2) 4-Phospho-D-erythronate <=> 2-Oxo-3-hydroxy-4-phosphobutanoate. Reaction R04210. No gene is listed for this step.
(3) 2-Oxo-3-hydroxy-4-phosphobutanoate <=> O-Phospho-4-hydroxy-L-threonine. O-Phospho-4-hydroxy-L-threonine + 2-Oxoglutarate <=> 2-Oxo-3-hydroxy-4-phosphobutanoate + L-Glutamate (R05085, EC 2.6.1.52). Catalysed by phosphoserine aminotransferase: serC.
(4) O-Phospho-4-hydroxy-L-threonine <=> 2-Amino-3-oxo-4-phosphonooxybutyrate. O-Phospho-4-hydroxy-L-threonine + NAD+ <=> 2-Amino-3-oxo-4-phosphonooxybutyrate + NADH + H+ (R05681, EC 1.1.1.262). Catalysed by 4-hydroxythreonine-4-phosphate dehydrogenase: pdxA (LIF_A0653).
(5) 2-Amino-3-oxo-4-phosphonooxybutyrate <=> 3-Amino-2-oxopropyl phosphate. 2-Amino-3-oxo-4-phosphonooxybutyrate <=> 3-Amino-2-oxopropyl phosphate + CO2 (R07406, EC 1.1.1.262). Catalysed by 4-hydroxythreonine-4-phosphate dehydrogenase: pdxA.
(6) 3-Amino-2-oxopropyl phosphate <=> Pyridoxine phosphate. 3-Amino-2-oxopropyl phosphate + 1-Deoxy-D-xylulose 5-phosphate <=> Pyridoxine phosphate + Orthophosphate + 2 H2O (R05838, EC 2.6.99.2). Catalysed by pyridoxine 5-phosphate synthase: pdxJ (LIF_A1217).
(7) Pyridoxine phosphate <=> Pyridoxal phosphate. Pyridoxine phosphate + Oxygen <=> Hydrogen peroxide + Pyridoxal phosphate (R00278, EC 1.4.3.5). Catalysed by pyridoxamine 5'-phosphate oxidase: pdxH (LIF_A0945).

Pyrimidine deoxyribonucleotide biosynthesis, UDP => dTTP (module M00938, partly present):
(1) UDP <=> dUDP. Reaction R02018 (nrdA), as in step 7 of module M00053.
(2) dUDP <=> dUTP. Reaction R02331 (ndk), as in step 8 of module M00053.
(3) dUTP <=> dUMP. dUTP + H2O <=> dUMP + Diphosphate (R02100, EC 3.6.1.23). Catalysed by dUTP diphosphatase: dut (LIF_A0906).
(4) dUMP <=> dTMP. Reaction R02101 or R06613. No gene is listed for this step.
(5) dTMP <=> dTDP. ATP + dTMP <=> ADP + dTDP (R02094, EC 2.7.4.9). Catalysed by dTMP kinase: tmk (LIF_A0660).
(6) dTDP <=> dTTP. ATP + dTDP <=> ADP + dTTP (R02093, EC 2.7.4.6). Catalysed by nucleoside-diphosphate kinase: ndk.

UDP-MurNAc biosynthesis, Fru-6P => UDP-MurNAc (module M00995, partly present):
(1) D-Fructose 6-phosphate <=> D-Glucosamine 6-phosphate. L-Glutamine + D-Fructose 6-phosphate <=> L-Glutamate + D-Glucosamine 6-phosphate (R00768, EC 2.6.1.16). Catalysed by glutamine---fructose-6-phosphate transaminase (isomerizing): glmS (LIF_A3043).
(2) D-Glucosamine 6-phosphate <=> alpha-D-Glucosamine 1-phosphate. Reaction R02060. No gene is listed for this step.
(3) alpha-D-Glucosamine 1-phosphate <=> N-Acetyl-alpha-D-glucosamine 1-phosphate. Reaction R05332. No gene is listed for this step.
(4) N-Acetyl-alpha-D-glucosamine 1-phosphate <=> UDP-N-acetyl-alpha-D-glucosamine. UTP + N-Acetyl-alpha-D-glucosamine 1-phosphate <=> Diphosphate + UDP-N-acetyl-alpha-D-glucosamine (R00416, EC 2.7.7.23). Catalysed by UDP-N-acetylglucosamine pyrophosphorylase: glmU (LIF_A3059).
(5) UDP-N-acetyl-alpha-D-glucosamine <=> UDP-N-acetyl-3-(1-carboxyvinyl)-D-glucosamine. Phosphoenolpyruvate + UDP-N-acetyl-alpha-D-glucosamine <=> UDP-N-acetyl-3-(1-carboxyvinyl)-D-glucosamine + Orthophosphate (R00660, EC 2.5.1.7). Catalysed by UDP-N-acetylglucosamine 1-carboxyvinyltransferase: murA (LIF_A3248).
(6) UDP-N-acetyl-3-(1-carboxyvinyl)-D-glucosamine <=> UDP-N-acetylmuramate. UDP-N-acetylmuramate + NAD+ <=> UDP-N-acetyl-3-(1-carboxyvinyl)-D-glucosamine + NADH + H+ (R03191, EC 1.3.1.98). Catalysed by UDP-N-acetylmuramate dehydrogenase: murB (LIF_A3139). Alternatively: UDP-N-acetylmuramate + NADP+ <=> UDP-N-acetyl-3-(1-carboxyvinyl)-D-glucosamine + NADPH + H+ (R03192, EC 1.3.1.98). Catalysed by UDP-N-acetylmuramate dehydrogenase: murB.

ADP-LDmanHep biosynthesis, sedoheptulose-7P => ADP-LDmanHep (module M00064, partly present):
(1) Sedoheptulose 7-phosphate <=> D-glycero-beta-D-manno-Heptose 7-phosphate (R05645, EC 5.3.1.28). Catalysed by D-sedoheptulose 7-phosphate isomerase: gmhA (LIF_A1266), gmhA (LIF_A1695).
(2) D-glycero-beta-D-manno-Heptose 7-phosphate <=> D-glycero-beta-D-manno-Heptose 1,7-bisphosphate. ATP + D-glycero-beta-D-manno-Heptose 7-phosphate <=> ADP + D-glycero-beta-D-manno-Heptose 1,7-bisphosphate (R05646, EC 2.7.1.167). Catalysed by D-glycero-beta-D-manno-heptose-7-phosphate kinase: rfaE (LIF_A1973).
(3) D-glycero-beta-D-manno-Heptose 1,7-bisphosphate <=> D-glycero-beta-D-manno-Heptose 1-phosphate. Reaction R05647. No gene is listed for this step.
(4) D-glycero-beta-D-manno-Heptose 1-phosphate <=> ADP-D-glycero-beta-D-manno-heptose. ATP + D-glycero-beta-D-manno-Heptose 1-phosphate <=> Diphosphate + ADP-D-glycero-beta-D-manno-heptose (R05644, EC 2.7.7.70). Catalysed by D-glycero-beta-D-manno-heptose 1-phosphate adenylyltransferase: LIF_A1972.
(5) ADP-D-glycero-beta-D-manno-heptose <=> ADP-L-glycero-beta-D-manno-heptose (R05176, EC 5.1.3.20). Catalysed by ADP-L-glycero-D-manno-heptose 6-epimerase: LIF_A1900.

Adenine ribonucleotide degradation, AMP => Urate (module M00958, partly present):
(1) AMP <=> IMP. Reaction R00181. No gene is listed for this step.
(2) IMP <=> Inosine. IMP + H2O <=> Inosine + Orthophosphate (R01126, EC 3.1.3.5). Catalysed by 5'/3'-nucleotidase: surE (LIF_A3096).
(3) From the substrate of step 1: AMP <=> Adenosine. AMP + H2O <=> Adenosine + Orthophosphate (R00183, EC 3.1.3.5). Catalysed by 5'/3'-nucleotidase: surE.
(4) Adenosine <=> Inosine. Adenosine + H2O <=> Inosine + Ammonia (R01560, EC 3.5.4.4). Catalysed by purine-nucleoside/S-methyl-5'-thioadenosine phosphorylase / adenosine deaminase: LIF_A1748.
(5) Inosine <=> Hypoxanthine. Inosine + Orthophosphate <=> Hypoxanthine + alpha-D-Ribose 1-phosphate (R01863, EC 2.4.2.1). Catalysed by purine-nucleoside/S-methyl-5'-thioadenosine phosphorylase / adenosine deaminase: LIF_A1748; purine/pyrimidine-nucleoside phosphorylase: LIF_A0790.
(6) Hypoxanthine <=> Xanthine. Reaction R01768 or R01769. No gene is listed for this step.
(7) Xanthine <=> Urate. Reaction R02103 or R02107. No gene is listed for this step.

Thiamine biosynthesis, archaea, AIR (+ NAD+) => TMP/TPP (module M00896, partly present):
(1) Glycine + NAD+ <=> ADP-5-ethyl-4-methylthiazole-2-carboxylate. Reaction R12026. No gene is listed for this step.
(2) ADP-5-ethyl-4-methylthiazole-2-carboxylate <=> 2-(2-Carboxy-4-methylthiazol-5-yl)ethyl phosphate. Reaction R10711. No gene is listed for this step.
(3) New starting compound: Aminoimidazole ribotide <=> 4-Amino-2-methyl-5-(phosphooxymethyl)pyrimidine. Aminoimidazole ribotide + S-Adenosyl-L-methionine <=> 4-Amino-2-methyl-5-(phosphooxymethyl)pyrimidine + 5'-Deoxyadenosine + L-Methionine + Formate + CO (R03472, EC 4.1.99.17). Catalysed by phosphomethylpyrimidine synthase: thiC (LIF_A0794).
(4) 4-Amino-2-methyl-5-(phosphooxymethyl)pyrimidine <=> 4-Amino-5-hydroxymethyl-2-methylpyrimidine diphosphate. Reaction R04509 (thiD), as in step 3 of module M00899.
(5) 4-Amino-5-hydroxymethyl-2-methylpyrimidine diphosphate + 2-(2-Carboxy-4-methylthiazol-5-yl)ethyl phosphate <=> Thiamin monophosphate. 4-Amino-5-hydroxymethyl-2-methylpyrimidine diphosphate + 2-(2-Carboxy-4-methylthiazol-5-yl)ethyl phosphate <=> Thiamin monophosphate + Diphosphate + CO2 (R10712, EC 2.5.1.3). Catalysed by thiamine-phosphate pyrophosphorylase: thiE.
(6) Thiamin monophosphate <=> Thiamin diphosphate. ATP + Thiamin monophosphate <=> ADP + Thiamin diphosphate (R00617, EC 2.7.4.16). Catalysed by thiamine-monophosphate kinase: thiL (LIF_A2734).

Tyrosine biosynthesis, chorismate => HPP => tyrosine (module M00025, partly present):
(1) Chorismate <=> Prephenate (R01715, EC 5.4.99.5). Catalysed by chorismate mutase / prephenate dehydratase: pheA (LIF_A1019).
(2) Prephenate <=> 3-(4-Hydroxyphenyl)pyruvate. Prephenate + NAD+ <=> 3-(4-Hydroxyphenyl)pyruvate + CO2 + NADH + H+ (R01728, EC 1.3.1.12). Catalysed by prephenate dehydrogenase: tyrA (LIF_A1020).
(3) 3-(4-Hydroxyphenyl)pyruvate <=> L-Tyrosine. L-Tyrosine + 2-Oxoglutarate <=> 3-(4-Hydroxyphenyl)pyruvate + L-Glutamate (R00734, EC 2.6.1.1, 2.6.1.9). Catalysed by aspartate aminotransferase: LIF_A1730; histidinol-phosphate aminotransferase: hisC.

C10-C20 isoprenoid biosynthesis, bacteria (module M00364, partly present):
(1) Dimethylallyl diphosphate + Isopentenyl diphosphate <=> Geranyl diphosphate. Dimethylallyl diphosphate + Isopentenyl diphosphate <=> Diphosphate + Geranyl diphosphate (R01658, EC 2.5.1.1). Catalysed by geranylgeranyl diphosphate synthase, type II: ispA (LIF_A0278).
(2) Geranyl diphosphate + Isopentenyl diphosphate <=> trans,trans-Farnesyl diphosphate. Geranyl diphosphate + Isopentenyl diphosphate <=> Diphosphate + trans,trans-Farnesyl diphosphate (R02003, EC 2.5.1.10). Catalysed by geranylgeranyl diphosphate synthase, type II: ispA.
(3) trans,trans-Farnesyl diphosphate + Isopentenyl diphosphate <=> Geranylgeranyl diphosphate. trans,trans-Farnesyl diphosphate + Isopentenyl diphosphate <=> Diphosphate + Geranylgeranyl diphosphate (R02061, EC 2.5.1.29). Catalysed by geranylgeranyl diphosphate synthase, type II: ispA.

CMP-KDO biosynthesis, ribulose-5P => CMP-KDO (module M00063, partly present):
(1) D-Ribulose 5-phosphate <=> D-Arabinose 5-phosphate. D-Arabinose 5-phosphate <=> D-Ribulose 5-phosphate (R01530, EC 5.3.1.13). Catalysed by arabinose-5-phosphate isomerase: gutQ (LIF_A0040).
(2) D-Arabinose 5-phosphate <=> 3-Deoxy-D-manno-octulosonate 8-phosphate. 3-Deoxy-D-manno-octulosonate 8-phosphate + Orthophosphate <=> Phosphoenolpyruvate + D-Arabinose 5-phosphate + H2O (R03254, EC 2.5.1.55). Catalysed by 2-dehydro-3-deoxyphosphooctonate aldolase (KDO 8-P synthase): kdsA (LIF_A1970).
(3) 3-Deoxy-D-manno-octulosonate 8-phosphate <=> 3-Deoxy-D-manno-octulosonate. Reaction R03350. No gene is listed for this step.
(4) 3-Deoxy-D-manno-octulosonate <=> CMP-3-deoxy-D-manno-octulosonate. CTP + 3-Deoxy-D-manno-octulosonate <=> Diphosphate + CMP-3-deoxy-D-manno-octulosonate (R03351, EC 2.7.7.38). Catalysed by 3-deoxy-manno-octulosonate cytidylyltransferase (CMP-KDO synthetase): kdsB (LIF_A1311), kdsB (LIF_A2874).

C1-unit interconversion, prokaryotes (module M00140, partly present):
(1) Tetrahydrofolate <=> 5,10-Methylenetetrahydrofolate. 5,10-Methylenetetrahydrofolate + Glycine + H2O <=> Tetrahydrofolate + L-Serine (R00945, EC 2.1.2.1). Catalysed by glycine hydroxymethyltransferase: glyA (LIF_A1127).
(2) 5,10-Methylenetetrahydrofolate <=> 5,10-Methenyltetrahydrofolate. 5,10-Methylenetetrahydrofolate + NADP+ <=> 5,10-Methenyltetrahydrofolate + NADPH (R01220, EC 1.5.1.5). Catalysed by methylenetetrahydrofolate dehydrogenase (NADP+) / methenyltetrahydrofolate cyclohydrolase: folD (LIF_A1499).
(3) 5,10-Methenyltetrahydrofolate <=> 10-Formyltetrahydrofolate. 5,10-Methenyltetrahydrofolate + H2O <=> 10-Formyltetrahydrofolate + H+ (R01655, EC 3.5.4.9). Catalysed by methylenetetrahydrofolate dehydrogenase (NADP+) / methenyltetrahydrofolate cyclohydrolase: folD.
(4) 10-Formyltetrahydrofolate <=> Tetrahydrofolate. Reaction R00943. No gene is listed for this step.

Assimilatory sulfate reduction, sulfate => H2S (module M00176, partly present):
(1) Sulfate <=> Adenylyl sulfate. ATP + Sulfate <=> Diphosphate + Adenylyl sulfate (R00529, EC 2.7.7.4). Catalysed by sulfate adenylyltransferase subunit 1: cysN (LIF_A3366); sulfate adenylyltransferase subunit 2: cysD (LIF_A3367).
(2) Adenylyl sulfate <=> 3'-Phosphoadenylyl sulfate. Reaction R00509. No gene is listed for this step.
(3) 3'-Phosphoadenylyl sulfate <=> Sulfite. Thioredoxin + 3'-Phosphoadenylyl sulfate <=> Thioredoxin disulfide + Sulfite + Adenosine 3',5'-bisphosphate (R02021, EC 1.8.4.8). Catalysed by phosphoadenosine phosphosulfate reductase: cysH (LIF_A3368).
(4) Sulfite <=> Hydrogen sulfide. Hydrogen sulfide + 6 Oxidized ferredoxin + 3 H2O <=> Sulfite + 6 Reduced ferredoxin + 6 H+ (R00859, EC 1.8.7.1). Catalysed by sulfite reductase (ferredoxin): cysI (LIF_A3363).

Menaquinone biosynthesis, modified futalosine pathway (module M00931, partly present):
(1) Chorismate <=> 3-[(1-Carboxyvinyl)oxy]benzoate. Chorismate <=> 3-[(1-Carboxyvinyl)oxy]benzoate + H2O (R10666, EC 4.2.1.151). Catalysed by chorismate dehydratase: LIF_A1647.
(2) 3-[(1-Carboxyvinyl)oxy]benzoate <=> 6-Amino-6-deoxyfutalosine. Reaction R10667. No gene is listed for this step.
(3) 6-Amino-6-deoxyfutalosine <=> Dehypoxanthine futalosine. Reaction R10668. No gene is listed for this step.
(4) Dehypoxanthine futalosine <=> Cyclic dehypoxanthine futalosine. Dehypoxanthine futalosine + S-Adenosyl-L-methionine <=> Cyclic dehypoxanthine futalosine + 5'-Deoxyadenosine + L-Methionine (R08588, EC 1.21.98.1). Catalysed by cyclic dehypoxanthinyl futalosine synthase: thiH (LIF_A2213).
(5) Cyclic dehypoxanthine futalosine <=> 1,4-Dihydroxy-6-naphthoate. Cyclic dehypoxanthine futalosine <=> 1,4-Dihydroxy-6-naphthoate + Glycerone (R08589, EC 4.1.99.29). Catalysed by 5,8-dihydroxy-2-naphthoate synthase: LIF_B003.

Acylglycerol degradation (module M00098, partly present):
(1) Triacylglycerol <=> 1,2-Diacyl-sn-glycerol. Triacylglycerol + H2O <=> 1,2-Diacyl-sn-glycerol + Fatty acid (R02250, EC 3.1.1.3). Catalysed by triacylglycerol lipase: LIF_A0484.
(2) 1,2-Diacyl-sn-glycerol <=> 1-Acylglycerol. 1,2-Diacyl-sn-glycerol + H2O <=> 1-Acylglycerol + Fatty acid (R02687, EC 3.1.1.3). Catalysed by triacylglycerol lipase: LIF_A0484.
(3) 1-Acylglycerol <=> Glycerol. Reaction R01351. No gene is listed for this step.

Galactose degradation, Leloir pathway, galactose => alpha-D-glucose-1P (module M00632, partly present):
(1) D-Galactose <=> alpha-D-Galactose. Reaction R10619. No gene is listed for this step.
(2) alpha-D-Galactose <=> alpha-D-Galactose 1-phosphate. ATP + alpha-D-Galactose <=> ADP + alpha-D-Galactose 1-phosphate (R01092, EC 2.7.1.6). Catalysed by galactokinase: galK (LIF_A3107).
(3) alpha-D-Galactose 1-phosphate + UDP-glucose <=> UDP-alpha-D-galactose + D-Glucose 1-phosphate. Reaction R00955. No gene is listed for this step.
(4) UDP-alpha-D-galactose <=> UDP-glucose. UDP-glucose <=> UDP-alpha-D-galactose (R00291, EC 5.1.3.2). Catalysed by UDP-glucose 4-epimerase: wcaG (LIF_A1267), LIF_A1320, galE (LIF_A3154).

Guanine ribonucleotide degradation, GMP => Urate (module M00959, partly present):
(1) GMP <=> Guanosine. GMP + H2O <=> Guanosine + Orthophosphate (R01227, EC 3.1.3.5). Catalysed by 5'/3'-nucleotidase: surE.
(2) Guanosine <=> Guanine. Guanosine + Orthophosphate <=> Guanine + alpha-D-Ribose 1-phosphate (R02147, EC 2.4.2.1). Catalysed by purine-nucleoside/S-methyl-5'-thioadenosine phosphorylase / adenosine deaminase: LIF_A1748; purine/pyrimidine-nucleoside phosphorylase: LIF_A0790.
(3) Guanine <=> Xanthine. Reaction R01676. No gene is listed for this step.
(4) Xanthine <=> Urate. Reaction R02103 or R02107. No gene is listed for this step.

CDP-Abe biosynthesis, Glc-1P => CDP-Abe (module M01030, partly present):
(1) D-Glucose 1-phosphate <=> CDP-glucose. CTP + D-Glucose 1-phosphate <=> Diphosphate + CDP-glucose (R00956, EC 2.7.7.33). Catalysed by glucose-1-phosphate cytidylyltransferase: gcd1 (LIF_A1317).
(2) CDP-glucose <=> CDP-4-dehydro-6-deoxy-D-glucose. CDP-glucose <=> CDP-4-dehydro-6-deoxy-D-glucose + H2O (R02426, EC 4.2.1.45). Catalysed by CDP-glucose 4,6-dehydratase: LIF_A1318.
(3) CDP-4-dehydro-6-deoxy-D-glucose <=> CDP-4-dehydro-3,6-dideoxy-D-glucose. Reaction R03391 or R03392. No gene is listed for this step.
(4) CDP-4-dehydro-3,6-dideoxy-D-glucose <=> CDP-abequose. Reaction R08711. No gene is listed for this step.

UDP-Xyl/L-Ara biosynthesis, UDP-Glc => UDP-Xyl => UDP-L-Ala (module M00997, partly present):
(1) UDP-glucose <=> UDP-glucuronate. UDP-glucose + H2O + 2 NAD+ <=> UDP-glucuronate + 2 NADH + 2 H+ (R00286, EC 1.1.1.22). Catalysed by UDPglucose 6-dehydrogenase: ugd (LIF_A1170).
(2) UDP-glucuronate <=> UDP-D-xylose. UDP-glucuronate <=> UDP-D-xylose + CO2 (R01384, EC 4.1.1.35). Catalysed by UDP-glucuronate decarboxylase: wcaG (LIF_A0045).
(3) UDP-D-xylose <=> UDP-L-arabinose. Reaction R01473. No gene is listed for this step.

Further reactions:
  Acetyl-[acyl-carrier protein] + Malonyl-[acyl-carrier protein] <=> Acetoacetyl-[acp]. Acetyl-[acyl-carrier protein] + Malonyl-[acyl-carrier protein] <=> Acetoacetyl-[acp] + CO2 + Acyl-carrier protein (R04355, EC 2.3.1.179). Catalysed by 3-oxoacyl-[acyl-carrier-protein] synthase II: fabB (LIF_A1144).
  Acetoacetyl-[acp] <=> (3R)-3-Hydroxybutanoyl-[acyl-carrier protein]. (3R)-3-Hydroxybutanoyl-[acyl-carrier protein] + NADP+ <=> Acetoacetyl-[acp] + NADPH + H+ (R04533, EC 1.1.1.100). Catalysed by 3-oxoacyl-[acyl-carrier protein] reductase: fabG (LIF_A0019), fabG (LIF_A1898), fabG (LIF_A2796), fabG (LIF_B065), LIF_B099.
  Butyryl-[acp] + Malonyl-[acyl-carrier protein] <=> 3-Oxohexanoyl-[acp]. Butyryl-[acp] + Malonyl-[acyl-carrier protein] <=> 3-Oxohexanoyl-[acp] + CO2 + Acyl-carrier protein (R04952, EC 2.3.1.179). Catalysed by 3-oxoacyl-[acyl-carrier-protein] synthase II: fabB.
  3-Oxohexanoyl-[acp] <=> (3R)-3-Hydroxyhexanoyl-[acyl-carrier protein]. (3R)-3-Hydroxyhexanoyl-[acyl-carrier protein] + NADP+ <=> 3-Oxohexanoyl-[acp] + NADPH + H+ (R04953, EC 1.1.1.100). Catalysed by 3-oxoacyl-[acyl-carrier protein] reductase: fabG, LIF_B099.
  Hexanoyl-[acp] + Malonyl-[acyl-carrier protein] <=> 3-Oxooctanoyl-[acp]. Hexanoyl-[acp] + Malonyl-[acyl-carrier protein] <=> 3-Oxooctanoyl-[acp] + CO2 + Acyl-carrier protein (R04957, EC 2.3.1.179). Catalysed by 3-oxoacyl-[acyl-carrier-protein] synthase II: fabB.
  3-Oxooctanoyl-[acp] <=> (3R)-3-Hydroxyoctanoyl-[acyl-carrier protein]. (3R)-3-Hydroxyoctanoyl-[acyl-carrier protein] + NADP+ <=> 3-Oxooctanoyl-[acp] + NADPH + H+ (R04536, EC 1.1.1.100). Catalysed by 3-oxoacyl-[acyl-carrier protein] reductase: fabG, LIF_B099.
